# Cardiolipin Biosynthesis CL(18:2(9Z,11Z)/18:2(9Z,12Z)/18:2(9Z,12Z)/16:1(9Z)) (SMP0294164)

Organism: Mus musculus
Category: Metabolite Pathway / Metabolic
Propagated by homology from SMP0216579

## Description
Cardiolipin (CL) is an important component of the inner mitochondrial membrane where it constitutes about 20% of the total lipid composition. It is essential for the optimal function of numerous enzymes that are involved in mitochondrial energy metabolism (Wikipedia). Cardiolipin biosynthesis occurs mainly in the mitochondria, but there also exists an alternative synthesis route for CDP-diacylglycerol that takes place in the endoplasmic reticulum. This second route may supplement this pathway. All membrane-localized enzymes are coloured dark green in the image. First, dihydroxyacetone phosphate (or glycerone phosphate) from glycolysis is used by the cytosolic enzyme glycerol-3-phosphate dehydrogenase [NAD(+)] to synthesize sn-glycerol 3-phosphate. Second, the mitochondrial outer membrane enzyme glycerol-3-phosphate acyltransferase esterifies an acyl-group to the sn-1 position of sn-glycerol 3-phosphate to form 1-acyl-sn-glycerol 3-phosphate (lysophosphatidic acid or LPA). Third, the enzyme 1-acyl-sn-glycerol-3-phosphate acyltransferase converts LPA into phosphatidic acid (PA or 1,2-diacyl-sn-glycerol 3-phosphate) by esterifying an acyl-group to the sn-2 position of the glycerol backbone. PA is then transferred to the inner mitochondrial membrane to continue cardiolipin synthesis. Fourth, magnesium-dependent phosphatidate cytidylyltransferase catalyzes the conversion of PA into CDP-diacylglycerol. Fifth, CDP-diacylglycerol--glycerol-3-phosphate 3-phosphatidyltransferase synthesizes phosphatidylglycerophosphate (PGP). Sixth, phosphatidylglycerophosphatase and protein-tyrosine phosphatase dephosphorylates PGP to form phosphatidylglycerol (PG). Last, cardiolipin synthase catalyzes the synthesis of cardiolipin by transferring a phosphatidyl group from a second CDP-diacylglycerol to PG. It requires a divalent metal cation cofactor.

## Reactions among these elements
1. Dihydroxyacetone phosphate + NADH => Glycerol 3-phosphate + NAD; enzyme: Glycerol-3-phosphate dehydrogenase [NAD(+)], cytoplasmic (Gpd1)

## Proteins
Glycerol-3-phosphate dehydrogenase [NAD(+)], cytoplasmic (Gpd1, P13707); Glycerol-3-phosphate dehydrogenase [NAD(+)], cytoplasmic (Gpd1, Q5DTS5); Glycerol-3-phosphate acyltransferase

## Genes in the diagram
Gpam

## Metabolites
(9Z,11Z)-Octadecadienoyl-CoA; Coenzyme A; Dihydroxyacetone phosphate; Glycerol 3-phosphate; Hydrogen Ion; NAD; NADH

## References
PMID 3027100, PMID 3755721, PMID 3015943, PMID 1721057, PMID 16682971, PMID 16141072